One subsystem of B_producta (DriesClose/Validation-PaRMMoSaHN), a genome-scale metabolic model of an organism or community that the file does not name: 6 reactions and 6 genes.

reaction | equation | compartment | EC | gene rule | PMID
alpha-D-Glucose 1-phosphate 1,6-phosphomutase | Glucose-1-phosphate ⇌ D-glucose-6-phosphate | cytosol | 5.4.2.2, 2.7.5.1 | OCPOBL_10225 or OCPOBL_27565 | -
D-Ribose 1,5-phosphomutase | Ribose 1-phosphate ⇌ ribose-5-phosphate | cytosol | 5.4.2.7, 2.7.5.6 | OCPOBL_01115 or OCPOBL_10225 or OCPOBL_11070 or OCPOBL_15870 or OCPOBL_27565 | -
myo-Inositol:NAD+ 2-oxidoreductase | NAD + L-Inositol ⇌ H+ + NADH + 2-Inosose | cytosol | 1.1.1.18 | OCPOBL_00585 | -
alpha-D-Hexose 1-phosphate 1,6-phosphomutase | alpha-D-Hexose 1-phosphate ⇌ alpha-D-Hexose 6-phosphate | cytosol | 5.4.2.2, 2.7.5.1 | OCPOBL_10225 or OCPOBL_27565 | -
alpha-D-glucose 1,6-phosphomutase | Glucose-1-phosphate ⇌ beta-D-Glucose 6-phosphate | cytosol | 5.4.2.2, 2.7.5.1 | OCPOBL_10225 or OCPOBL_27565 | -
D-Ribose 1,5-phosphomutase | Ribose 1-phosphate ⇌ alpha-D-Ribose 5-phosphate | cytosol | 5.4.2.7, 2.7.5.6 | OCPOBL_01115 or OCPOBL_10225 or OCPOBL_11070 or OCPOBL_15870 or OCPOBL_27565 | -

Subsystem: streptomycin biosynthesis